# Cardiolipin Biosynthesis CL(i-12:0/i-13:0/i-17:0/a-17:0)[rac] (SMP0382383)

Organism: Homo sapiens
Category: Metabolite Pathway / Metabolic

## Summary
Cardiolipin (CL) is an important component of the inner mitochondrial membrane where it constitutes about 20% of the total lipid composition. It is essential for the optimal function of numerous enzymes that are involved in mitochondrial energy metabolism (Wikipedia). Cardiolipin biosynthesis occurs mainly in the mitochondria, but there also exists an alternative synthesis route for CDP-diacylglycerol that takes place in the endoplasmic reticulum. This second route may supplement this pathway. All membrane-localized enzymes are coloured dark green in the image. First, dihydroxyacetone phosphate (or glycerone phosphate) from glycolysis is used by the cytosolic enzyme glycerol-3-phosphate dehydrogenase [NAD(+)] to synthesize sn-glycerol 3-phosphate. Second, the mitochondrial outer membrane enzyme glycerol-3-phosphate acyltransferase esterifies an acyl-group to the sn-1 position of sn-glycerol 3-phosphate to form 1-acyl-sn-glycerol 3-phosphate (lysophosphatidic acid or LPA). Third, the enzyme 1-acyl-sn-glycerol-3-phosphate acyltransferase converts LPA into phosphatidic acid (PA or 1,2-diacyl-sn-glycerol 3-phosphate) by esterifying an acyl-group to the sn-2 position of the glycerol backbone. PA is then transferred to the inner mitochondrial membrane to continue cardiolipin synthesis. Fourth, magnesium-dependent phosphatidate cytidylyltransferase catalyzes the conversion of PA into CDP-diacylglycerol. Fifth, CDP-diacylglycerol--glycerol-3-phosphate 3-phosphatidyltransferase synthesizes phosphatidylglycerophosphate (PGP). Sixth, phosphatidylglycerophosphatase and protein-tyrosine phosphatase dephosphorylates PGP to form phosphatidylglycerol (PG). Last, cardiolipin synthase catalyzes the synthesis of cardiolipin by transferring a phosphatidyl group from a second CDP-diacylglycerol to PG. It requires a divalent metal cation cofactor.

## Reactions among these elements
1. Dihydroxyacetone phosphate + NADH => Glycerol 3-phosphate + NAD; enzyme: Glycerol-3-phosphate dehydrogenase [NAD(+)], cytoplasmic (GPD1)
2. Isododecanoyl-CoA + Glycerol 3-phosphate => Coenzyme A + LysoPA(i-12:0/0:0); enzyme: Glycerol-3-phosphate acyltransferase (GPAM)
3. LysoPA(i-12:0/0:0) + Isotridecanoyl-CoA => PA(i-12:0/i-13:0) + Coenzyme A; enzyme: 1-Acyl-sn-glycerol-3-phosphate acyltransferase epsilon (AGPAT5)
4. Cytidine triphosphate + PA(i-12:0/i-13:0) => Pyrophosphate + CDP-DG(i-12:0/i-13:0); enzyme: Phosphatidate cytidylyltransferase 2 (CDS2)
5. CDP-DG(i-12:0/i-13:0) + Glycerol 3-phosphate => PGP(i-12:0/i-13:0) + Cytidine monophosphate; enzyme: CDP-diacylglycerol--glycerol-3-phosphate 3-phosphatidyltransferase, mitochondrial (PGS1)

## Proteins
Glycerol-3-phosphate dehydrogenase [NAD(+)], cytoplasmic (GPD1, P21695); 1-Acyl-sn-glycerol-3-phosphate acyltransferase epsilon (AGPAT5, Q9NUQ2); Phosphatidate cytidylyltransferase 2 (CDS2, O95674); CDP-diacylglycerol--glycerol-3-phosphate 3-phosphatidyltransferase, mitochondrial (PGS1, Q32NB8); Phosphatidylglycerophosphatase and protein-tyrosine phosphatase 1 (PTPMT1, Q8WUK0); Cardiolipin synthase (CRLS1, Q9UJA2); Glycerol-3-phosphate acyltransferase

## Genes in the diagram
GPAM

## Metabolites
CDP-DG(i-12:0/i-13:0); CDP-DG(i-17:0/a-17:0); Coenzyme A; Cytidine monophosphate; Cytidine triphosphate; Dihydroxyacetone phosphate; Glycerol 3-phosphate; Hydrogen Ion; Isododecanoyl-CoA; Isotridecanoyl-CoA; LysoPA(i-12:0/0:0); NAD; NADH; PA(i-12:0/i-13:0); PG(16:0/16:0); PGP(i-12:0/i-13:0); Phosphate; Pyrophosphate; Water

## References
PMID 16678169, PMID 21173190, PMID 22409430, PMID 18238778, PMID 16460752, PMID 24549054, PMID 7772607, PMID 14702039, PMID 17974005